Path2Models BMID000000140485: Lysine biosynthesis
Organism: Atopobium parvulum (strain ATCC 33793 / DSM 20469 / JCM 10300 / VPI 0546)
13 reactions and 22 genes.
The model assigns no subsystems; reactions are grouped by the KEGG pathway of their KEGG reaction, so a group may be only a fragment of its pathway. Arrows are two-way because the pipeline did not curate directions.

reaction | equation | compartment | EC | gene rule | PMID
ATP:L-aspartate 4-phosphotransferase | ATP + L-aspartate(1-) <=> 4-phosphonato-L-aspartic acid(2-) + ADP | intracellular | 2.7.2.4 | APAR_RS02790 [Apar_0541] or MetaCyc_GH57_557_MONOMER | -
L-Aspartate-4-semialdehyde:NADP+ oxidoreductase (phosphorylating) | H(+) + 4-phosphonato-L-aspartic acid(2-) + NADPH <=> L-aspartate 4-semialdehyde + NADP(+) + phosphate | intracellular | 1.2.1.11 | APAR_RS02795 [Apar_0542] or MetaCyc_GH57_558_MONOMER | -
L-Homoserine:NAD+ oxidoreductase | H(+) + NADH(2-) + L-aspartate 4-semialdehyde <=> L-homoserine zwitterion + NAD(+) | intracellular | 1.1.1.3 | APAR_RS02785 [Apar_0540] | -
L-homoserine:NADP+ oxidoreductase | H(+) + L-aspartate 4-semialdehyde + NADPH <=> L-homoserine zwitterion + NADP(+) | intracellular | 1.1.1.3 | APAR_RS02785 [Apar_0540] or MetaCyc_GH57_556_MONOMER | -
2,3,4,5-Tetrahydrodipicolinate:NADP+ oxidoreductase | H(+) + NADPH + (S)-2,3-dihydrodipicolinate <=> (S)-2,3,4,5-tetrahydrodipicolinate(2-) + NADP(+) | intracellular | 1.3.1.26 | dapB [Apar_0516] | -
2,3,4,5-Tetrahydrodipicolinate:NAD+ oxidoreductase | H(+) + NADH(2-) + (S)-2,3-dihydrodipicolinate <=> (S)-2,3,4,5-tetrahydrodipicolinate(2-) + NAD(+) | intracellular | 1.3.1.26 | dapB [Apar_0516] | -
Succinyl-CoA:2,3,4,5-tetrahydropyridine-2,6-dicarboxylate N-succinyltransferase | H2O + (S)-2,3,4,5-tetrahydrodipicolinate(2-) + succinyl-CoA(5-) <=> CoA + L-2-succinylamino-6-oxoheptanedioate(3-) | intracellular | 2.3.1.117 | dapD [Apar_0517] | -
R04336 | H(+) + H2O + (S)-2,3,4,5-tetrahydrodipicolinate(2-) <=> (S)-2-amino-6-oxopimelate | intracellular | 3.5.99.- | - | -
L-aspartate-4-semialdehyde hydro-lyase [adding pyruvate and cyclizing; (2S,4S)-4-hydroxy-2,3,4,5-tetrahydrodipicolinate-forming] | pyruvate + L-aspartate 4-semialdehyde <=> H(+) + H2O + (4S)-4-hydroxy-2,3,4,5-tetrahydro-(2S)-dipicolinate | intracellular | 4.3.3.-, 4.3.3.7 | dapA [Apar_0515] or APAR_RS04780 [Apar_0929] or APAR_RS06560 [Apar_1281] or MetaCyc_GH57_528_MONOMER or MetaCyc_GH57_962_MONOMER or MetaCyc_GH57_1323_MONOMER | -
UDP-N-acetylmuramoyl-L-alanyl-D-glutamyl-meso-2,6-diaminoheptanedioate:D-alanyl-D-alanine ligase(ADP-forming) | H(+) + UDP-N-acetylmuramoyl-L-alanyl-D-glutamyl-6-carboxy-L-lysyl-D-alanyl-D-alanine + ADP + phosphate <=> UDP-N-acetylmuramoyl-L-alanyl-D-gamma-glutamyl-meso-2,6-diaminoheptanedioate(4-) + ATP + D-alanyl-D-alanine | intracellular | 6.3.2.10, 6.3.2.15 | APAR_RS02470 [Apar_0481] or MetaCyc_GH57_492_MONOMER | -
UDP-N-acetylmuramoyl-L-alanyl-D-glutamate:(L)-meso-2,6-diaminoheptanedioate gamma-ligase (ADP-forming) | H(+) + UDP-N-acetylmuramoyl-L-alanyl-D-gamma-glutamyl-meso-2,6-diaminoheptanedioate(4-) + ADP + phosphate <=> ATP + meso-2,6-diaminopimelic acid dizwitterion + UDP-N-acetylmuramoyl-L-alanyl-D-glutamate(4-) | intracellular | 6.3.2.13 | APAR_RS06250 [Apar_1218] or MetaCyc_GH57_1259_MONOMER | -
meso-2,6-diaminoheptanedioate carboxy-lyase (L-lysine-forming) | H(+) + meso-2,6-diaminopimelic acid dizwitterion <=> CO(2) + L-lysinium(1+) | intracellular | 4.1.1.20 | APAR_RS02645 [Apar_0514] or MetaCyc_GH57_527_MONOMER | -
N-Succinyl-LL-2,6-diaminoheptanedioate amidohydrolase | succinate(2-) + (2S,6S)-2,6-diaminopimelic acid dizwitterion <=> N-(3-carboxylatopropionyl)-LL-2,6-diaminopimelate(2-) + H2O | intracellular | 3.5.1.18 | APAR_RS01225 [Apar_0233] or APAR_RS01940 [Apar_0375] | -

Genes: APAR_RS02790, MetaCyc_GH57_557_MONOMER, APAR_RS02795, MetaCyc_GH57_558_MONOMER, APAR_RS02785, MetaCyc_GH57_556_MONOMER, APAR_RS02470, MetaCyc_GH57_492_MONOMER, dapA, APAR_RS04780, APAR_RS06560, MetaCyc_GH57_528_MONOMER, MetaCyc_GH57_962_MONOMER, MetaCyc_GH57_1323_MONOMER, dapB, dapD, APAR_RS01225, APAR_RS01940, APAR_RS02645, MetaCyc_GH57_527_MONOMER, APAR_RS06250, MetaCyc_GH57_1259_MONOMER